One subsystem of ec042 (PaulineGHG/aucomana), a genome-scale metabolic model of an organism or community that the file does not name: 6 reactions and 10 genes.

1. aspartate-semialdehyde dehydrogenase
   NADP+ + L-aspartate 4-semialdehyde + phosphate <-> L-aspartyl-4-phosphate + NADPH + H+  (cytosol)
   Genes: (EC042_2560) or (EC042_3700)

2. bifunctional aspartokinase/homoserine dehydrogenase II]
   L-aspartate + ATP -> L-aspartyl-4-phosphate + ADP  (cytosol)
   Genes: (EC042_4314) or (EC042_4393) or (EC042_0001) or (EC042_2660)

3. diaminopimelate epimerase
   L,L-diaminopimelate <-> meso-diaminopimelate  (cytosol)
   Genes: EC042_4189

4. diaminopimelate decarboxylase
   meso-diaminopimelate + H+ -> L-lysine + CO2  (cytosol)
   Genes: EC042_3036

5. dihydrodipicolinate synthase
   pyruvate + L-aspartate 4-semialdehyde -> (2S,4S)-4-hydroxy-2,3,4,5-tetrahydrodipicolinate + H2O + H+  (cytosol)
   Genes: EC042_2679

6. dihydrodipicolinate reductase
   (2S,4S)-4-hydroxy-2,3,4,5-tetrahydrodipicolinate + NAD(P)H + H+ -> (S)-2,3,4,5-tetrahydrodipicolinate + NAD(P)+ + H2O  (cytosol)
   Genes: EC042_0033

Genes: EC042_2560, EC042_3700, EC042_4314, EC042_4393, EC042_0001, EC042_2660, EC042_3036, EC042_4189, EC042_2679, EC042_0033

Subsystem: L-lysine biosynthesis II